One subsystem of AGORA2 Escherichia coli PA11, a genome-scale metabolic model of Escherichia coli PA11, version 2.01: 20 reactions and 23 genes.

1. aspartate kinase, irreversible
   L-aspartate + ATP → 4-Phospho-L-aspartate + ADP  (cytosol)
   Genes: 1051349.3.142.peg or 1051349.3.4729.peg or 1051349.3.4814.peg

2. aspartate-semialdehyde dehydrogenase, EC 1.2.1.11
   L-Aspartate 4-semialdehyde + Nicotinamide adenine dinucleotide phosphate + hydrogenphosphate ⇌ 4-Phospho-L-aspartate + proton + Nicotinamide adenine dinucleotide phosphate - reduced  (cytosol)
   Genes: 1051349.3.4197_2.peg
   MetaNetX MNXR832

3. choline dehydrogenase, EC 1.1.1.-, 1.1.1.1
   Choline + Nicotinamide adenine dinucleotide → betaine aldehyde + proton + Nicotinamide adenine dinucleotide - reduced  (cytosol)
   Genes: BB94_RS21215
   Rhea 33054; KEGG R08557; MetaNetX MNXR96697

4. betaine-aldehyde dehydrogenase, EC 1.2.1.8
   betaine aldehyde + Water + Nicotinamide adenine dinucleotide → glycine betaine + 2 proton + Nicotinamide adenine dinucleotide - reduced  (cytosol)
   Genes: BB94_RS21210
   Rhea 15308; KEGG R02565; MetaNetX MNXR96237

5. betaine-aldehyde dehydrogenase, EC 1.2.1.8
   betaine aldehyde + Water + Nicotinamide adenine dinucleotide phosphate → glycine betaine + 2 proton + Nicotinamide adenine dinucleotide phosphate - reduced  (cytosol)
   Genes: BB94_RS21210
   Rhea 30070; KEGG R02566; MetaNetX MNXR96238

6. homoserine dehydrogenase (NADH), EC 1.1.1.3
   L-homoserine + Nicotinamide adenine dinucleotide ⇌ L-Aspartate 4-semialdehyde + proton + Nicotinamide adenine dinucleotide - reduced  (cytosol)
   Genes: 1051349.3.142_1.peg or 1051349.3.4729_1.peg
   MetaNetX MNXR3044

7. homoserine dehydrogenase (NADPH), EC 1.1.1.3
   L-homoserine + Nicotinamide adenine dinucleotide phosphate ⇌ L-Aspartate 4-semialdehyde + proton + Nicotinamide adenine dinucleotide phosphate - reduced  (cytosol)
   Genes: 1051349.3.142.peg or 1051349.3.4729.peg
   MetaNetX MNXR3045

8. homoserine kinase, EC 2.7.1.39
   ATP + L-homoserine → ADP + proton + O-phosphonato-L-homoserine(2-)  (cytosol)
   Genes: 1051349.3.143_6.peg
   Rhea 13988; KEGG R01771; MetaNetX MNXR100737

9. Threonine Synthase, EC 4.2.3.1
   Water + O-phosphonato-L-homoserine(2-) → hydrogenphosphate + L-threonine  (cytosol)
   Genes: 1051349.3.144.peg
   KEGG R01466; MetaNetX MNXR104846

10. Threonine aldolase
   L-threonine → Acetaldehyde + Glycine  (cytosol)
   Genes: 1051349.3.1110.peg

11. glycine-cleavage complex, EC 1.4.4.2
   Glycine + proton + Lipoylprotein → S-Aminomethyldihydrolipoylprotein + Carbon dioxide  (cytosol)
   Genes: BB94_RS07290
   MetaNetX MNXR55549

12. glycine cleavage complex, EC 2.1.2.10
   S-Aminomethyldihydrolipoylprotein + 5,6,7,8-Tetrahydrofolate → Dihydrolipolprotein + 5,10-Methylenetetrahydrofolate + Ammonium  (cytosol)
   Genes: BB94_RS07280 and BB94_RS07285
   MetaNetX MNXR82977

13. glycine-cleavage complex, EC 1.8.1.4
   Dihydrolipolprotein + Nicotinamide adenine dinucleotide → proton + Lipoylprotein + Nicotinamide adenine dinucleotide - reduced  (cytosol)
   Genes: BB94_RS22260 or (BB94_RS07290 and BB94_RS07285) or (unknown gene and BB94_RS07285 and unknown gene)
   MetaNetX MNXR2572

14. Glycine Hydroxymethyltransferase, Reversible, EC 2.1.2.1
   L-serine + 5,6,7,8-Tetrahydrofolate ⇌ Glycine + Water + 5,10-Methylenetetrahydrofolate  (cytosol)
   Genes: 1051349.3.3210.peg
   Rhea 15484; KEGG R00945; MetaNetX MNXR100142

15. glycine C-acetyltransferase, EC 2.3.1.29
   Acetyl-CoA + Glycine ⇌ L-2-amino-3-oxobutanoic acid + Coenzyme A  (cytosol)
   Genes: 1051349.3.4352_4.peg
   MetaNetX MNXR69171

16. L-threonine dehydrogenase, EC 1.1.1.103
   Nicotinamide adenine dinucleotide + L-threonine → L-2-amino-3-oxobutanoic acid + proton + Nicotinamide adenine dinucleotide - reduced  (cytosol)
   Genes: 1051349.3.4351.peg
   MetaNetX MNXR69968

17. L-Threonine Deaminase, EC 4.3.1.19
   L-threonine → 2-Oxobutanoate + Ammonium  (cytosol)
   Genes: 1051349.3.3804_2.peg or 1051349.3.4549_3.peg
   KEGG R00996; MetaNetX MNXR104714

18. Phosphoserine Transaminase, EC 2.6.1.52
   3-phosphonatooxypyruvate(3-) + L-glutamate → 2-Oxoglutarate + O-Phospho-L-serine  (cytosol)
   Genes: 1051349.3.1147_2.peg
   Rhea 14332; KEGG R04173; MetaNetX MNXR103225

19. Phosphoserine Phosphatase (L-Serine), EC 3.1.3.3
   Water + O-Phospho-L-serine → hydrogenphosphate + L-serine  (cytosol)
   Genes: 1051349.3.125_4.peg
   Rhea 21211; KEGG R00582; MetaNetX MNXR103260

20. d_Serine deaminase, EC 4.3.1.18
   D-serine → Ammonium + Pyruvate  (cytosol)
   Genes: BB94_RS10010
   MetaNetX MNXR84189

Genes: 1051349.3.4197_2.peg, 1051349.3.142.peg, 1051349.3.4729.peg, 1051349.3.4814.peg, BB94_RS21210, BB94_RS21215, BB94_RS07290, BB94_RS07280, BB94_RS07285, BB94_RS22260, 1051349.3.3210.peg, 1051349.3.4352_4.peg, 1051349.3.142_1.peg, 1051349.3.4729_1.peg, 1051349.3.143_6.peg, 1051349.3.1147_2.peg, 1051349.3.125_4.peg, BB94_RS10010, 1051349.3.1110.peg, 1051349.3.4351.peg, 1051349.3.3804_2.peg, 1051349.3.4549_3.peg, 1051349.3.144.peg

Subsystem: Glycine, serine, alanine, and threonine metabolism